AGORA 1.03 Paenibacillus barengoltzii G22: Urea cycle
Organism: Paenibacillus barengoltzii G22
7 reactions and 7 genes.

1. N-acetylglutamate synthase, EC 2.3.1.1
   Acetyl-CoA + L-glutamate(1-) → N-acetyl-L-glutamate(2-) + CoA + H+  (cytosol)
   Genes: 1235795.3.peg.3694 or 1235795.3.peg.807

2. Acetylornithine deacetylase, reversible
   N(2)-acetyl-L-ornithine + H2O ⇌ acetate + Ornithine  (cytosol)
   Genes: g.31355.CDS.1004

3. ornithine carbamoyltransferase, EC 2.1.3.3
   Carbamoyl phosphate + Ornithine ⇌ L-citrulline + H+ + phosphate  (cytosol)
   Genes: g.31355.CDS.3075

4. Ornithine Decarboxylase, EC 4.1.1.17
   H+ + Ornithine → CO2 + Putrescine  (cytosol)
   Genes: g.31355.CDS.1182

5. Spermidine Synthase, EC 2.5.1.16
   S-Adenosylmethioninamine + Putrescine → 5-Methylthioadenosine + H+ + Spermidine  (cytosol)
   Genes: g.31355.CDS.4098

6. N-acetyl-g-glutamyl-phosphate reductase, EC 1.2.1.38
   2-acetamido-5-oxopentanoate + NADP+ + phosphate ⇌ N-acetyl-L-gamma-glutamyl phosphate(3-) + H+ + NADPH  (cytosol)
   Genes: 1235795.3.peg.3695

7. L-Glutamate 5-Semialdehyde Dehydratase (Spontaneous)
   L-Glutamate 5-semialdehyde → 1-Pyrroline-5-carboxylate + H2O + H+  (cytosol)
   Genes: unknown gene

Genes: 1235795.3.peg.3694, 1235795.3.peg.807, g.31355.CDS.1004, 1235795.3.peg.3695, g.31355.CDS.3075, g.31355.CDS.1182, g.31355.CDS.4098